Carbon fixation pathways in prokaryotes - Escherichia coli O111:H- 11128 (EHEC)
KEGG pathway eoi00720
Organism: Escherichia coli O111:H- 11128 (EHEC) (Prokaryotes > Bacteria > Enterobacteria > Escherichia)
Projected from a reference pathway through KEGG orthologs, so not all of it need apply to this organism.
Class: Metabolism > Energy metabolism

Phosphate acetyltransferase-acetate kinase pathway, acetyl-CoA => acetate (module M00579, complete in this genome)
Step 1: Acetyl-CoA <=> Acetyl phosphate. Acetyl-CoA + Orthophosphate <=> CoA + Acetyl phosphate (R00230, EC 2.3.1.8). Catalysed by phosphate acetyltransferase: pta (ECO111_3045).
Step 2: Acetyl phosphate <=> Acetate. ATP + Acetate <=> ADP + Acetyl phosphate (R00315, EC 2.7.2.1). Catalysed by acetate kinase: ackA (ECO111_3044).

Reductive citrate cycle (Arnon-Buchanan cycle) (module M00173, partly present)
Step 1: Acetyl-CoA => Pyruvate. 2 Reduced ferredoxin + Acetyl-CoA + CO2 + 2 H+ <=> 2 Oxidized ferredoxin + Pyruvate + CoA (R01196, EC 1.2.7.1). Catalysed by pyruvate-ferredoxin/flavodoxin oxidoreductase: ydbK (ECO111_1770). Alternatively: Pyruvate + CoA + Oxidized flavodoxin <=> Acetyl-CoA + CO2 + Reduced flavodoxin (R10866, EC 1.2.8.1). Catalysed by pyruvate-ferredoxin/flavodoxin oxidoreductase: ydbK.
Step 2: Pyruvate => Phosphoenolpyruvate. ATP + Pyruvate + H2O <=> AMP + Phosphoenolpyruvate + Orthophosphate (R00199, EC 2.7.9.2). Catalysed by pyruvate, water dikinase: pps (ECO111_2172).
Step 3: Phosphoenolpyruvate => Oxaloacetate. Orthophosphate + Oxaloacetate <=> H2O + Phosphoenolpyruvate + CO2 (R00345, EC 4.1.1.31). Catalysed by phosphoenolpyruvate carboxylase: ppc (ECO111_4781).
Step 4: Oxaloacetate => (S)-Malate. (S)-Malate + NAD+ <=> Oxaloacetate + NADH + H+ (R00342, EC 1.1.1.37). Catalysed by malate dehydrogenase: mdh (ECO111_4056).
Step 5: (S)-Malate <=> Fumarate. (S)-Malate <=> Fumarate + H2O (R01082, EC 4.2.1.2). Catalysed by fumarate hydratase D: ydhZ (ECO111_2144); fumarate hydratase, class I: fumA (ECO111_2081), fumB (ECO111_4992); fumarate hydratase, class II: fumC (ECO111_2080); fumarate hydratase E: yggD (ECO111_3670).
Step 6: Fumarate <=> Succinate. Quinone + Succinate <=> Hydroquinone + Fumarate (R02164, EC 1.3.5.1). Catalysed by succinate dehydrogenase flavoprotein subunit: sdhA (ECO111_0740); succinate dehydrogenase iron-sulfur subunit: sdhB (ECO111_0741); succinate dehydrogenase cytochrome b subunit: sdhC (ECO111_0738); succinate dehydrogenase membrane anchor subunit: sdhD (ECO111_0739); succinate dehydrogenase flavoprotein subunit: frdA (ECO111_5057); succinate dehydrogenase iron-sulfur subunit: frdB (ECO111_5058); succinate dehydrogenase subunit C: frdC (ECO111_5059); succinate dehydrogenase subunit D: frdD (ECO111_5060).
Step 7: Succinate => Succinyl-CoA. ATP + Succinate + CoA <=> ADP + Orthophosphate + Succinyl-CoA (R00405, EC 6.2.1.5). Catalysed by succinyl-CoA synthetase alpha subunit: sucD (ECO111_0745); succinyl-CoA synthetase beta subunit: sucC (ECO111_0744).
Step 8: Succinyl-CoA => 2-Oxoglutarate. Reaction R01197. No gene is listed for this step.
Step 9: 2-Oxoglutarate => Isocitrate. Isocitrate + NADP+ <=> 2-Oxoglutarate + CO2 + NADPH + H+ (R00267, EC 1.1.1.42). Catalysed by isocitrate dehydrogenase: icd (ECO111_1484).
Step 10: Isocitrate => cis-Aconitate. Isocitrate <=> cis-Aconitate + H2O (R01900, EC 4.2.1.3). Catalysed by aconitate hydratase: acnA (ECO111_1657), ybhJ (ECO111_0782); aconitate hydratase 2 / 2-methylisocitrate dehydratase: acnB (ECO111_0119).
Step 11: cis-Aconitate => Citrate. Citrate <=> cis-Aconitate + H2O (R01325, EC 4.2.1.3). Catalysed by aconitate hydratase: acnA, ybhJ; aconitate hydratase 2 / 2-methylisocitrate dehydratase: acnB.
Step 12: Citrate => (3S)-Citryl-CoA. Reaction R01322. No gene is listed for this step.
Step 13: (3S)-Citryl-CoA => Oxaloacetate + Acetyl-CoA. Reaction R00354. No gene is listed for this step.

Further reactions
Acetyl-CoA => Malonyl-CoA. ATP + Acetyl-CoA + HCO3- <=> ADP + Orthophosphate + Malonyl-CoA (R00742, EC 6.4.1.2). Catalysed by acetyl-CoA carboxylase, biotin carboxylase subunit: accC (ECO111_4075); acetyl-CoA carboxylase carboxyl transferase subunit alpha: accA (ECO111_0186); acetyl-CoA carboxylase carboxyl transferase subunit beta: accD (ECO111_3064); acetyl-CoA carboxylase biotin carboxyl carrier protein: accB (ECO111_4074).
(R)-Methylmalonyl-CoA <=> Succinyl-CoA (R00833, EC 5.4.99.2). Catalysed by methylmalonyl-CoA mutase: yliK (ECO111_3653).
Acetoacetyl-CoA => Acetyl-CoA. 2 Acetyl-CoA <=> CoA + Acetoacetyl-CoA (R00238, EC 2.3.1.9). Catalysed by acetyl-CoA C-acetyltransferase: yqeF (ECO111_3573).
CO2 => Formate. CO2 + Hydrogen <=> Formate (R12754, EC 1.17.98.5). Catalysed by formate dehydrogenase (hydrogenase) / hydrogen-dependent carbon dioxide reductase: fdhF (ECO111_4955).
10-Formyltetrahydrofolate => 5,10-Methenyltetrahydrofolate. 5,10-Methenyltetrahydrofolate + H2O <=> 10-Formyltetrahydrofolate + H+ (R01655, EC 3.5.4.9). Catalysed by methylenetetrahydrofolate dehydrogenase (NADP+) / methenyltetrahydrofolate cyclohydrolase: folD (ECO111_0561).
5,10-Methenyltetrahydrofolate => 5,10-Methylenetetrahydrofolate. 5,10-Methylenetetrahydrofolate + NADP+ <=> 5,10-Methenyltetrahydrofolate + NADPH (R01220, EC 1.5.1.5). Catalysed by methylenetetrahydrofolate dehydrogenase (NADP+) / methenyltetrahydrofolate cyclohydrolase: folD.
5,10-Methylenetetrahydrofolate => 5-Methyltetrahydrofolate. 5-Methyltetrahydrofolate + NAD+ <=> 5,10-Methylenetetrahydrofolate + NADH + H+ (R07168, EC 1.5.1.54). Catalysed by methylenetetrahydrofolate reductase (NADH): metF (ECO111_4767).
Acetate => Acetyl-CoA. ATP + Acetate + CoA <=> AMP + Diphosphate + Acetyl-CoA (R00235, EC 6.2.1.1). Catalysed by acetyl-CoA synthetase: acs (ECO111_4945).

Modules complete in this genome
Phosphate acetyltransferase-acetate kinase pathway, acetyl-CoA => acetate (M00579)
